Bile acid metabolism in Salmonella enterica subsp enterica serovar Agona str SL483
Subsystem of AGORA2 Salmonella enterica subsp enterica serovar Agona str SL483, a genome-scale metabolic model of Salmonella enterica subsp enterica serovar Agona str SL483, version 2.01. It holds 3 reactions and 2 genes.

1. Glycodeoxycholate hydrolysis by bile salt hydrolase (EC 3.5.1.24), periplasmatic (GDCABSHepp)
   Glycodeoxycholic Acid + H2O => deoxycholic acid + Glycine + H+  (periplasm)

2. rxn03289 (HC01459OR)
   3alpha,7alpha,12alpha,24-Tetrahydroxy-5beta-cholestanoyl-CoA + NAD+ <=> 3alpha,7alpha,12alpha-trihydroxy-24-oxo-5beta-cholestan-26-oyl-CoA(4-) + H+ + NADH  (cytosol)
   Genes: SEAG_RS12205 or SEAG_RS20130

3. Taurodeoxycholate hydrolysis by bile salt hydrolase (EC 3.5.1.24), periplasmatic (TDCABSHepp)
   H2O + Taurodeoxycholic acid => deoxycholic acid + Taurine  (periplasm)